Arginine and proline metabolism in an organism or community that the file does not name
Subsystem of allFastcore_output (diCenzo-GC/Tn-Core), a genome-scale metabolic model of an organism or community that the file does not name. It holds 20 reactions and 24 genes.
The model file names no subsystems; reactions are grouped by the subsystem or pathway that their identifiers have in BiGG, VMH, KEGG or MetaCyc, so a group may be only a fragment of its pathway.

reaction | equation | compartment | EC | gene rule | PMID
L-Arginine carboxy-lyase | H+ + L-Arginine -> CO2 + Agmatine | cytosol | 4.1.1.19 | sma0682 or smc02983 | -
Agmatine amidinohydrolase | H2O + Agmatine -> Putrescine + Urea | cytosol | 3.5.3.11 | smc01967 or smc01802 | -
N2-Acetyl-L-ornithine:2-oxoglutarate aminotransferase | 2-Oxoglutarate + N-Acetylornithine <-> L-Glutamate + 2-Acetamido-5-oxopentanoate | cytosol | 2.6.1.11 | smc02138 or smc02413 | -
ATP:L-glutamate 5-phosphotransferase | H+ + ATP + L-Glutamate <-> ADP + L-Glutamyl 5-phosphate | cytosol | 2.7.2.11 | smc03252 or smc03776 | -
L-Glutamate-5-semialdehyde:NADP+ 5-oxidoreductase (phosphorylationg) | NADPH + L-Glutamyl 5-phosphate -> NADP + Phosphate + L-Glutamate5-semialdehyde | cytosol | 1.2.1.41 | smc03777 | -
L-Glutamate 5-semialdehyde:NAD+ oxidoreductase | H2O + NAD + L-Glutamate5-semialdehyde -> 2 H+ + NADH + L-Glutamate | cytosol | 1.2.1.88, 1.5.1.12 | smc02181 | -
Acetyl-CoA:L-glutamate N-acetyltransferase | Acetyl-CoA + L-Glutamate -> H+ + CoA + N-Acetyl-L-glutamate | cytosol | 2.3.1.1 | smc02450 | -
N2-Acetyl-L-ornithine:L-glutamate N-acetyltransferase | L-Glutamate + N-Acetylornithine <-> Ornithine + N-Acetyl-L-glutamate | cytosol | 2.3.1.35 | smc02450 | -
L-Ornithine carboxy-lyase | H+ + Ornithine -> CO2 + Putrescine | cytosol | 4.1.1.17 | sma0680 or sma0682 or smc02983 | -
L-Ornithine ammonia-lyase(cyclizing) | Ornithine -> H+ + L-Proline + NH3 | cytosol | 4.3.1.12 | smb21494 | -
L-Proline:NAD+ 5-oxidoreductase | NAD + L-Proline <-> H+ + NADH + 1-Pyrroline-5-carboxylate | cytosol | 1.5.1.2 | smb20003 or smc02677 | -
Proline dehydrogenase | L-Proline + FAD <-> 1-Pyrroline-5-carboxylate + FADH2 | cytosol | 1.5.99.8 | smc02181 | -
L-Proline:NADP+ 5-oxidoreductase | NADP + L-Proline <-> H+ + NADPH + 1-Pyrroline-5-carboxylate | cytosol | 1.5.1.2 | smb20003 or smc02677 | -
Carbamoyl-phosphate:L-ornithine carbamoyltransferase | Carbamoylphosphate + Ornithine -> 2 H+ + Phosphate + Citrulline | cytosol | 2.1.3.3 | sma0695 or smc02137 | -
N2-Acetyl-L-ornithine amidohydrolase | H2O + N-Acetylornithine <-> Acetate + Ornithine | cytosol | 3.5.1.14, 3.5.1.16 | sma1836 | -
ATP:N-acetyl-L-glutamate 5-phosphotransferase | H+ + ATP + N-Acetyl-L-glutamate <-> ADP + n-acetylglutamyl-phosphate | cytosol | 2.7.2.8 | smc01726 | -
N-Acetyl-L-glutamate-5-semialdehyde:NADP+ 5-oxidoreductase | NADPH + n-acetylglutamyl-phosphate -> NADP + Phosphate + 2-Acetamido-5-oxopentanoate | cytosol | 1.2.1.38 | smc01801 | -
L-glutamate 5-semialdehyde dehydratase (spontaneous) | L-Glutamate5-semialdehyde -> H+ + H2O + 1-Pyrroline-5-carboxylate | cytosol | - | none (spontaneous) | -
L-Arginine iminohydrolase | L-Arginine + H2O -> NH3 + Citrulline | cytosol | 3.5.3.6 | sma0693 or sma1670 | -
L-Arginine amidinohydrolase | L-Arginine + H2O -> Ornithine + Urea | cytosol | 3.5.3.1 | smc03091 or sma1711 | -